One subsystem of BiGGr 155864_8, a genome-scale metabolic model of Escherichia coli O157:H7 str. EDL933 (genome 155864.8): 5 reactions and 4 genes.
The model file names no subsystems; reactions are grouped by the subsystem or pathway that their identifiers have in BiGG, VMH, KEGG or MetaCyc, so a group may be only a fragment of its pathway.

- ATP(4-) + D-glycerate -> 3-phosphonato-D-glycerate(3-) + ADP(3-) + hydron in the cytosol. glycerate kinase (EC 2.7.1.31), encoded by LIHHHGLC_00565.
- 2 glyoxylate + hydron -> 2-hydroxy-3-oxopropanoate + carbon dioxide in the cytosol. glyoxalate carboligase (EC 4.1.1.47), encoded by LIHHHGLC_00558.
- glyoxylate + hydron + NADH(2-) -> glycolate + NAD(1-) in the cytosol. Glycolate dehydrogenase (NAD) (EC 1.1.1.26, 1.1.1.29, 1.1.1.79), encoded by LIHHHGLC_04545 or LIHHHGLC_01490.
- glyoxylate + hydron + NADPH(4-) -> glycolate + NADP(3-) in the cytosol. Glycolate dehydrogenase (NADP) (EC 1.1.1.79), encoded by LIHHHGLC_01490 or LIHHHGLC_04545.
- dehydroglycinate + water + hydron -> glyoxylate + ammonium in the cytosol. Dehydroglycine Hydratase, spontaneous (no gene).

Subsystem: Glyoxylate Metabolism